Fructose and mannose metabolism in Saccharomyces cerevisiae S288C
Subsystem of Model Exported from COBRA Toolbox (hongzhonglu/yeast_GEM_multi_omics_analysis), a genome-scale metabolic model of Saccharomyces cerevisiae S288C. It holds 7 reactions and 9 genes.

1. mannose-1-phosphate guanylyltransferase
   D-mannose 1-phosphate + GTP + H+ → diphosphate + GDP-alpha-D-mannose  (cytoplasm)
   Genes: PSA1 [YDL055C]

2. phosphomannomutase
   D-mannose 1-phosphate ⇌ D-mannose 6-phosphate  (cytoplasm)
   Genes: SEC53 [YFL045C]

3. mannose-6-phosphate isomerase
   D-mannose 6-phosphate ⇌ D-fructose 6-phosphate  (cytoplasm)
   Genes: PMI40 [YER003C]
   Note: alternative MetaNetX ID MNXR124423 (PR #220)

4. 6-phosphofructo-2-kinase
   ATP + D-fructose 6-phosphate → ADP + beta-D-fructose 2,6-bisphosphate + H+  (cytoplasm)
   Genes: PFK26 [YIL107C] or PFK27 [YOL136C]

5. fructose-2,6-bisphosphate 2-phosphatase
   beta-D-fructose 2,6-bisphosphate + H2O → D-fructose 6-phosphate + phosphate  (cytoplasm)
   Genes: YLR345W or FBP26 [YJL155C]

6. fructose-1-phosphate kinase
   ATP + D-fructose 1-phosphate → ADP + D-fructose 1,6-bisphosphate + H+  (cytoplasm)

7. D-glyceraldehyde kinase
   ATP + D-glyceraldehyde → ADP + glyceraldehyde 3-phosphate + H+  (cytoplasm)
   Genes: DAK1 [YML070W] or DAK2 [YFL053W]
   Note: New rxns from databases curation (PR #304)

Genes: PFK26, PFK27, YLR345W, FBP26, PSA1, PMI40, SEC53, DAK1, DAK2